One subsystem of AGORA2 Klebsiella pneumoniae PR04, a genome-scale metabolic model of Klebsiella pneumoniae PR04, version 2.01: 18 reactions and 7 genes.
Reactions are grouped by the subsystem they have in other AGORA2 strains.

1. Hydrolysis of L-alanyl-L-aspartate, EC 3.4.11.23
   L-alanyl-L-aspartate + H2O <-> L-alanine + L-aspartate  (cytoplasm)
   Genes: G421_RS25200 or G421_RS12240 or G421_RS02520 or G421_RS00665 or G421_RS19085 or G421_RS18445 or WP_004185110.1 or G421_RS19085

2. Hydrolysis of L-alanyl-L-glutamine, EC 3.4.11.23
   L-alanyl-L-glutamine + H2O <-> L-alanine + L-glutamine  (cytoplasm)
   Genes: G421_RS25200 or G421_RS12240 or G421_RS02520 or G421_RS00665 or G421_RS19085 or G421_RS18445 or WP_004185110.1 or G421_RS19085

3. Hydrolysis of L-alanyl-L-glutamate, EC 3.4.11.23
   L-alanyl-L-glutamate + H2O <-> L-alanine + L-glutamate  (cytoplasm)
   Genes: G421_RS12240 or G421_RS25200 or G421_RS02520 or G421_RS00665 or G421_RS19085 or WP_004185110.1 or G421_RS18445 or G421_RS19085

4. Hydrolysis of L-alanylglycine, EC 3.4.11.23
   L-alanylglycine + H2O <-> L-alanine + Glycine  (cytoplasm)
   Genes: G421_RS12240 or G421_RS25200 or G421_RS02520 or G421_RS00665 or G421_RS19085 or WP_004185110.1 or G421_RS18445 or G421_RS19085

5. Hydrolysis of L-alanyl-L-histidine, EC 3.4.11.23
   L-alanyl-L-histidine + H2O <-> L-alanine + L-histidine  (cytoplasm)
   Genes: G421_RS25200 or G421_RS12240 or G421_RS02520 or G421_RS00665 or G421_RS19085 or WP_004185110.1 or G421_RS18445 or G421_RS19085

6. Hydrolysis of L-alanyl-L-leucine, EC 3.4.11.23
   L-alanyl-L-leucine + H2O <-> L-alanine + L-leucine  (cytoplasm)
   Genes: G421_RS25200 or G421_RS12240 or G421_RS02520 or G421_RS00665 or G421_RS19085 or G421_RS18445 or WP_004185110.1 or G421_RS19085

7. Hydrolysis of L-alanyl-L-threonine, EC 3.4.11.23
   L-alanyl-L-threonine + H2O <-> L-alanine + L-threonine  (cytoplasm)
   Genes: G421_RS25200 or G421_RS12240 or G421_RS02520 or G421_RS00665 or G421_RS19085 or WP_004185110.1 or G421_RS18445 or G421_RS19085

8. Hydrolysis of L-methionyl-L-alanine, EC 3.4.11.23
   H2O + L-methionyl-L-alanine <-> L-alanine + L-methionine  (cytoplasm)
   Genes: G421_RS12240 or G421_RS25200 or G421_RS02520 or G421_RS00665 or G421_RS19085 or G421_RS18445 or WP_004185110.1 or G421_RS19085

9. Hydrolysis of Glycyl-L-methionine, EC 3.4.11.23
   Glycyl-L-methionine + H2O <-> Glycine + L-methionine  (cytoplasm)
   Genes: G421_RS12240 or G421_RS25200 or G421_RS02520 or G421_RS00665 or G421_RS19085 or WP_004185110.1 or G421_RS18445 or G421_RS19085

10. Hydrolysis of Glycyl-L-asparagine, EC 3.4.11.23
   Glycyl-L-asparagine + H2O <-> L-asparagine + Glycine  (cytoplasm)
   Genes: G421_RS25200 or G421_RS12240 or G421_RS02520 or G421_RS00665 or G421_RS19085 or WP_004185110.1 or G421_RS18445 or G421_RS19085

11. Hydrolysis of Glycyl-L-aspartate, EC 3.4.11.23
   Glycyl-L-aspartate + H2O <-> L-aspartate + Glycine  (cytoplasm)
   Genes: G421_RS12240 or G421_RS25200 or G421_RS02520 or G421_RS00665 or G421_RS19085 or WP_004185110.1 or G421_RS18445 or G421_RS19085

12. Hydrolysis of Glycyl-L-glutamine, EC 3.4.11.23
   Glycyl-L-glutamine + H2O <-> L-glutamine + Glycine  (cytoplasm)
   Genes: G421_RS12240 or G421_RS25200 or G421_RS02520 or G421_RS00665 or G421_RS19085 or G421_RS18445 or WP_004185110.1 or G421_RS19085

13. Hydrolysis of Glycyl-L-glutamate, EC 3.4.11.23
   Glycyl-L-glutamate + H2O <-> L-glutamate + Glycine  (cytoplasm)
   Genes: G421_RS25200 or G421_RS12240 or G421_RS02520 or G421_RS00665 or G421_RS19085 or WP_004185110.1 or G421_RS18445 or G421_RS19085

14. Hydrolysis of Glycylleucine, EC 3.4.11.2
   Glycylleucine + H2O <-> Glycine + L-leucine  (cytoplasm)
   Genes: G421_RS25200 or G421_RS12240 or G421_RS02520 or G421_RS00665 or G421_RS19085 or G421_RS18445 or WP_004185110.1 or G421_RS19085

15. Hydrolysis of Glycylphenylalanine, EC 3.4.11.2
   Glycylphenylalanine + H2O <-> Glycine + L-phenylalanine  (cytoplasm)
   Genes: G421_RS12240 or G421_RS25200 or G421_RS02520 or G421_RS00665 or G421_RS19085 or WP_004185110.1 or G421_RS18445 or G421_RS19085

16. Hydrolysis of Prolylglycine, EC 3.4.13.18
   Glycylproline + H2O <-> Glycine + L-proline  (cytoplasm)
   Genes: G421_RS12240 or G421_RS25200 or G421_RS02520 or G421_RS00665 or G421_RS19085 or G421_RS18445 or WP_004185110.1 or G421_RS19085

17. Hydrolysis of Glycyl-L-tyrosine, EC 3.4.11.23
   Glycyl-L-tyrosine + H2O <-> Glycine + L-tyrosine  (cytoplasm)
   Genes: G421_RS12240 or G421_RS25200 or G421_RS02520 or G421_RS00665 or G421_RS19085 or WP_004185110.1 or G421_RS18445 or G421_RS19085

18. Gly-Cys aminopeptidase
   Gly-Cys + H2O -> L-cysteine + Glycine  (cytoplasm)
   Genes: G421_RS25200 or G421_RS12240 or G421_RS02520 or G421_RS00665 or G421_RS19085 or WP_004185110.1 or G421_RS18445 or G421_RS19085

Subsystem: Peptide metabolism